AGORA2 Escherichia coli KTE146: Peptide metabolism
Organism: Escherichia coli KTE146
18 reactions and 10 genes.

- L-alanyl-L-aspartate + Water <-> L-alanine + L-aspartate in the cytosol. Hydrolysis of L-alanyl-L-aspartate (EC 3.4.11.23), encoded by (WP_001018194.1 or A311_RS20625) or A311_RS22040 or A311_RS09170 or A311_RS16490 or A311_RS20155 or A311_RS17010 or (A311_RS08505 or WP_001603206.1) or (A311_RS17010 or A311_RS21880). MetaNetX MNXR63966.
- L-alanyl-L-glutamine + Water <-> L-alanine + L-glutamine in the cytosol. Hydrolysis of L-alanyl-L-glutamine (EC 3.4.11.23), encoded by (A311_RS20625 or WP_001018194.1) or A311_RS22040 or A311_RS09170 or A311_RS16490 or A311_RS20155 or A311_RS17010 or (A311_RS08505 or WP_001603206.1) or (A311_RS21880 or A311_RS17010). MetaNetX MNXR63967.
- L-alanyl-L-glutamate + Water <-> L-alanine + L-glutamate in the cytosol. Hydrolysis of L-alanyl-L-glutamate (EC 3.4.11.23), encoded by (A311_RS20625 or WP_001018194.1) or A311_RS22040 or A311_RS09170 or A311_RS16490 or A311_RS20155 or A311_RS17010 or (WP_001603206.1 or A311_RS08505) or (A311_RS17010 or A311_RS21880). MetaNetX MNXR46338.
- L-alanylglycine + Water <-> L-alanine + Glycine in the cytosol. Hydrolysis of L-alanylglycine (EC 3.4.11.23), encoded by (A311_RS20625 or WP_001018194.1) or A311_RS22040 or A311_RS09170 or A311_RS16490 or A311_RS20155 or A311_RS17010 or (WP_001603206.1 or A311_RS08505) or (A311_RS21880 or A311_RS17010). MetaNetX MNXR63968.
- L-alanyl-L-histidine + Water <-> L-alanine + L-histidine in the cytosol. Hydrolysis of L-alanyl-L-histidine (EC 3.4.11.23), encoded by (WP_001018194.1 or A311_RS20625) or A311_RS22040 or A311_RS09170 or A311_RS16490 or A311_RS20155 or A311_RS17010 or (WP_001603206.1 or A311_RS08505) or (A311_RS17010 or A311_RS21880). MetaNetX MNXR63969.
- L-alanyl-L-leucine + Water <-> L-alanine + L-leucine in the cytosol. Hydrolysis of L-alanyl-L-leucine (EC 3.4.11.23), encoded by (WP_001018194.1 or A311_RS20625) or A311_RS22040 or A311_RS09170 or A311_RS16490 or A311_RS20155 or A311_RS17010 or (A311_RS08505 or WP_001603206.1) or (A311_RS17010 or A311_RS21880). MetaNetX MNXR14387.
- L-alanyl-L-threonine + Water <-> L-alanine + L-threonine in the cytosol. Hydrolysis of L-alanyl-L-threonine (EC 3.4.11.23), encoded by (WP_001018194.1 or A311_RS20625) or A311_RS22040 or A311_RS09170 or A311_RS16490 or A311_RS20155 or A311_RS17010 or (WP_001603206.1 or A311_RS08505) or (A311_RS17010 or A311_RS21880). MetaNetX MNXR80879.
- Water + L-methionyl-L-alanine <-> L-alanine + L-methionine in the cytosol. Hydrolysis of L-methionyl-L-alanine (EC 3.4.11.23), encoded by (WP_001018194.1 or A311_RS20625) or A311_RS22040 or A311_RS09170 or A311_RS16490 or A311_RS20155 or A311_RS17010 or (A311_RS08505 or WP_001603206.1) or (A311_RS17010 or A311_RS21880). MetaNetX MNXR80876.
- Glycyl-L-methionine + Water <-> Glycine + L-methionine in the cytosol. Hydrolysis of Glycyl-L-methionine (EC 3.4.11.23), encoded by (WP_001018194.1 or A311_RS20625) or A311_RS22040 or A311_RS09170 or A311_RS16490 or A311_RS20155 or A311_RS17010 or (WP_001603206.1 or A311_RS08505) or (A311_RS21880 or A311_RS17010). MetaNetX MNXR63965.
- Glycyl-L-asparagine + Water <-> L-asparagine + Glycine in the cytosol. Hydrolysis of Glycyl-L-asparagine (EC 3.4.11.23), encoded by (A311_RS20625 or WP_001018194.1) or A311_RS22040 or A311_RS09170 or A311_RS16490 or A311_RS20155 or A311_RS17010 or (WP_001603206.1 or A311_RS08505) or (A311_RS17010 or A311_RS21880). MetaNetX MNXR63971.
- Glycyl-L-aspartate + Water <-> L-aspartate + Glycine in the cytosol. Hydrolysis of Glycyl-L-aspartate (EC 3.4.11.23), encoded by (A311_RS20625 or WP_001018194.1) or A311_RS22040 or A311_RS09170 or A311_RS16490 or A311_RS20155 or A311_RS17010 or (WP_001603206.1 or A311_RS08505) or (A311_RS21880 or A311_RS17010). MetaNetX MNXR63975.
- Glycyl-L-glutamine + Water <-> L-glutamine + Glycine in the cytosol. Hydrolysis of Glycyl-L-glutamine (EC 3.4.11.23), encoded by (A311_RS20625 or WP_001018194.1) or A311_RS22040 or A311_RS09170 or A311_RS16490 or A311_RS20155 or A311_RS17010 or (WP_001603206.1 or A311_RS08505) or (A311_RS17010 or A311_RS21880). MetaNetX MNXR63972.
- Glycyl-L-glutamate + Water <-> L-glutamate + Glycine in the cytosol. Hydrolysis of Glycyl-L-glutamate (EC 3.4.11.23), encoded by (A311_RS20625 or WP_001018194.1) or A311_RS22040 or A311_RS09170 or A311_RS16490 or A311_RS20155 or A311_RS17010 or (WP_001603206.1 or A311_RS08505) or (A311_RS17010 or A311_RS21880). MetaNetX MNXR63973.
- Glycylleucine + Water <-> Glycine + L-leucine in the cytosol. Hydrolysis of Glycylleucine (EC 3.4.11.2), encoded by (A311_RS20625 or WP_001018194.1) or A311_RS22040 or A311_RS09170 or A311_RS16490 or A311_RS20155 or A311_RS17010 or (A311_RS08505 or WP_001603206.1) or (A311_RS21880 or A311_RS17010). MetaNetX MNXR100349.
- Glycylphenylalanine + Water <-> Glycine + L-phenylalanine in the cytosol. Hydrolysis of Glycylphenylalanine (EC 3.4.11.2), encoded by (WP_001018194.1 or A311_RS20625) or A311_RS22040 or A311_RS09170 or A311_RS16490 or A311_RS20155 or A311_RS17010 or (WP_001603206.1 or A311_RS08505) or (A311_RS21880 or A311_RS17010). MetaNetX MNXR100357.
- Glycylproline + Water <-> Glycine + L-proline in the cytosol. Hydrolysis of Prolylglycine (EC 3.4.13.18), encoded by (WP_001018194.1 or A311_RS20625) or A311_RS22040 or A311_RS09170 or A311_RS16490 or A311_RS20155 or A311_RS17010 or (WP_001603206.1 or A311_RS08505) or (A311_RS17010 or A311_RS21880). MetaNetX MNXR100360.
- Glycyl-L-tyrosine + Water <-> Glycine + L-tyrosine in the cytosol. Hydrolysis of Glycyl-L-tyrosine (EC 3.4.11.23), encoded by (A311_RS20625 or WP_001018194.1) or A311_RS22040 or A311_RS09170 or A311_RS16490 or A311_RS20155 or A311_RS17010 or (WP_001603206.1 or A311_RS08505) or (A311_RS17010 or A311_RS21880). MetaNetX MNXR29607.
- Gly-Cys + Water -> L-cysteine + Glycine in the cytosol. Gly-Cys aminopeptidase, encoded by (A311_RS20625 or WP_001018194.1) or A311_RS22040 or A311_RS09170 or A311_RS16490 or A311_RS20155 or A311_RS17010 or (A311_RS08505 or WP_001603206.1) or (A311_RS21880 or A311_RS17010). MetaNetX MNXR29604.